SRR9205593.asm1 (Gibbons-Lab/2021_microbiome_course_data): Aromatic Compound degradation
Organism: an organism or community that the file does not name
6 reactions and 3 genes.
The model file names no subsystems; reactions are grouped by the subsystem or pathway that their identifiers have in BiGG, VMH, KEGG or MetaCyc, so a group may be only a fragment of its pathway.

- ATP + Benzoate + CoA + 4 H+ -> AMP + Benzoyl-CoA + Diphosphate in the cytosol. Benzoate CoA ligase (EC 6.2.1.25), encoded by k141_28_17.
- CoA + 4 H+ + O-Succinylbenzoyl-CoA <-> Benzoyl-CoA + Succinyl-CoA in the cytosol. Benzoylsuccinyl-CoA thiolase, no gene assigned.
- Benzoate + 4 H+ + Succinyl-CoA <-> Benzoyl-CoA + Succinate in the cytosol. Succinyl:benzoate CoA transferase, encoded by k141_67_193.
- 4-Hydroxybenzoate + Succinyl-CoA <-> 4 hydroxybenoyl CoA + Succinate in the cytosol. Succinyl:4-hydroxybenzoate CoA transferase, encoded by k141_67_193.
- 4-Hydroxybenzoate + ATP + CoA -> 4 hydroxybenoyl CoA + AMP + Diphosphate in the cytosol. 4-hydroxybenzoate--coenzyme A ligase (EC 6.2.1.27), encoded by k141_28_17.
- (Hydroxymethylphenyl)succinyl-CoA + NAD+ <-> H+ + NADH + O-Succinylbenzoyl-CoA in the cytosol. 2-[hydroxy(phenyl)methyl]-succinyl-CoA dehydrogenase, encoded by k141_67_236.

Genes: k141_28_17, k141_67_236, k141_67_193